One subsystem of Pseudomonas_SEED_model (YongNie-PKU/GSMM-models), a genome-scale metabolic model of an organism or community that the file does not name: 5 reactions and 8 genes.
The model file names no subsystems; reactions are grouped by the subsystem or pathway that their identifiers have in BiGG, VMH, KEGG or MetaCyc, so a group may be only a fragment of its pathway.

reaction | equation | compartment | EC | gene rule | PMID
ATP:D-ribulose-5-phosphate 1-phosphotransferase | ATP + D-Ribulose5-phosphate <-> ADP + H+ + D-Ribulose 1,5-bisphosphate | cytosol_0 | 2.7.1.19 | ENSB:3uL7covPu1Lm1G2 | -
Sedoheptulose 1,7-bisphosphate D-glyceraldehyde-3-phosphate-lyase | Sedoheptulose 1,7-bisphosphate <-> Glycerone-phosphate + D-Erythrose4-phosphate | cytosol_0 | 4.1.2.-, 4.1.2.13 | ENSB:w8UsqZ5OVo_pnG4 | -
D Fructose 6 phosphate D glyceraldehyde 3 phosphate glycolaldehyde transferase | D-fructose-6-phosphate + Glyceraldehyde3-phosphate <-> D-Xylulose5-phosphate + D-Erythrose4-phosphate | cytosol_0 | 2.2.1.1 | ENSB:ax5F9PL7aLuNRth or ENSB:MTT7oNyJyrLiLif or ENSB:n0_2bMbzHLL9IWI | -
Sedoheptulose 1,7-bisphosphate 1-phosphohydrolase | H2O + Sedoheptulose 1,7-bisphosphate -> Phosphate + Sedoheptulose7-phosphate | cytosol_0 | 3.1.3.11, 3.1.3.37 | ENSB:fC5nsA3IgzedwnQ | -
D fructose 6 phosphate D erythrose 4 phosphate lyase adding phosphate acetyl phosphate forming | Phosphate + D-fructose-6-phosphate -> H2O + Acetylphosphate + D-Erythrose4-phosphate | cytosol_0 | 4.1.2.22 | ENSB:AyoFuXQghlHS5BZ or ENSB:IbiZeiWtxGFYdVI | -

Genes: ENSB:3uL7covPu1Lm1G2, ENSB:w8UsqZ5OVo_pnG4, ENSB:fC5nsA3IgzedwnQ, ENSB:AyoFuXQghlHS5BZ, ENSB:IbiZeiWtxGFYdVI, ENSB:ax5F9PL7aLuNRth, ENSB:MTT7oNyJyrLiLif, ENSB:n0_2bMbzHLL9IWI

Subsystem: Carbon fixation in photosynthetic organisms